One subsystem of R_gnavus (DriesClose/Validation-PaRMMoSaHN), a genome-scale metabolic model of an organism or community that the file does not name: 4 reactions and 23 genes.

reaction | equation | compartment | EC | gene rule | PMID
ATP phosphohydrolase (protein-secreting) | H2O + ATP → Phosphate + H+ + ADP | cytosol | 7.1.2.2, 3.6.3.14 | ((BPNJPA_13675 or BPNJPA_14265 or BPNJPA_14785) and BPNJPA_14775) or BPNJPA_01335 or BPNJPA_03120 or BPNJPA_03180 or BPNJPA_03185 or BPNJPA_04780 or BPNJPA_08015 or BPNJPA_08020 or BPNJPA_08890 or BPNJPA_08895 or BPNJPA_09160 or BPNJPA_10130 or BPNJPA_11895 or BPNJPA_11900 or BPNJPA_12110 or BPNJPA_13490 or BPNJPA_13495 or BPNJPA_14625 or BPNJPA_14630 or BPNJPA_15245 | -
Teichoic acid (unsubstituted) export | Prenol-45n teichoic acid + Peptidoglycan polymer (n-1 subunits) ⇌ H+ + Undecaprenylphosphate + glycerol teichoic acid (n=45), linked, unsubstituted | cytosol | 7.5.2.4, 3.6.3.40 | BPNJPA_10130 | -
Teichoic acid (glucose substituted) export | Peptidoglycan polymer (n-1 subunits) + Prenol-45n teichoic acid-glucose substituted ⇌ H+ + Undecaprenylphosphate + glycerol teichoic acid (n=45), linked, glucose substituted | cytosol | 7.5.2.4, 3.6.3.40 | BPNJPA_10130 | -
Teichoic acid (D-alanine substituted) export | Peptidoglycan polymer (n-1 subunits) + Prenol-45n teichoic acid-alanine substituted ⇌ H+ + Undecaprenylphosphate + glycerol teichoic acid (n=45), linked, D-ala substituted | cytosol | 7.5.2.4, 3.6.3.40 | BPNJPA_10130 | -

Subsystem: poly(glycerol phosphate) wall teichoic acid biosynthesis